Glyoxylate and dicarboxylate metabolism in Blautia torques ERR1204060
Subsystem of AGORA2 Blautia torques ERR1204060, a genome-scale metabolic model of Blautia torques ERR1204060, version 2.01. It holds 4 reactions and 5 genes.

1. Phosphoglycolate Phosphatase (PGLYCP), EC 3.1.3.18
   2-phosphonatoglycolate(3-) + H2O -> glycolate + phosphate  (cytosol)
   Genes: ERR1204060.contigs.RAST.CDS.1113 or ERR1204060.contigs.RAST.CDS.1059
   MetaNetX MNXR4193

2. L(+)-tartrate dehydratase (TARTD), EC 4.2.1.32
   L-tartrate -> H2O + Oxaloacetate  (cytosol)
   Genes: ERR1204060.contigs.RAST.CDS.1617 or ERR1204060.contigs.RAST.CDS.1618
   MetaNetX MNXR8544

3. tartronate semialdehyde reductase irreversible (TRSAR)
   2-Hydroxy-3-oxopropanoate + H+ + NADH -> D-glycerate + NAD+  (cytosol)
   Genes: ERR1204060.contigs.RAST.CDS.2619

4. tartronate semialdehyde reductase, NADP (TRSARry), EC 1.1.1.60
   2-Hydroxy-3-oxopropanoate + H+ + NADPH <-> D-glycerate + NADP+  (cytosol)
   Genes: ERR1204060.contigs.RAST.CDS.2619
   MetaNetX MNXR6034

Genes: ERR1204060.contigs.RAST.CDS.1113, ERR1204060.contigs.RAST.CDS.1059, ERR1204060.contigs.RAST.CDS.1617, ERR1204060.contigs.RAST.CDS.1618, ERR1204060.contigs.RAST.CDS.2619